Glutamate metabolism in Roseburia intestinalis
Subsystem of Roseburia intestinalis L1 82 (maitevs/proyecto_redes), a genome-scale metabolic model of Roseburia intestinalis. It holds 5 reactions and 8 genes.
The model file names no subsystems; reactions are grouped by the subsystem or pathway that their identifiers have in BiGG, VMH, KEGG or MetaCyc, so a group may be only a fragment of its pathway.

1. L-Glutamate:NADP+ oxidoreductase (transaminating)
   2 L-glutamate + NADP+ <=> 2-Oxoglutarate + L-glutamine + H+ + NADPH  (cytosol)
   Genes: 536231.5.peg.3487 and 536231.5.peg.3488 and 536231.5.peg.937

2. Glutamate dehydrogenase (NADP), EC 1.4.1.13, 1.4.1.3, 1.4.1.4
   L-glutamate + H2O + NADP+ <=> 2-Oxoglutarate + H+ + NADPH + Ammonium  (cytosol)
   Genes: 536231.5.141_8.peg

3. Glutamate synthase (NADH2), EC 1.4.1.14
   2-Oxoglutarate + L-glutamine + H+ + NADH => 2 L-glutamate + NAD+  (cytosol)
   Genes: 536231.5.3487_2.peg or 536231.5.3488_1.peg

4. Glutamine Synthetase, EC 6.3.1.2
   ATP-energy + L-glutamate + Ammonium => ADP + L-glutamine + H+ + phosphate  (cytosol)
   Genes: 536231.5.1651_18.peg or 536231.5.86_19.peg

5. Glutamate synthase (NADPH), EC 1.4.1.13
   2-Oxoglutarate + L-glutamine + H+ + NADPH => 2 L-glutamate + NADP+  (cytosol)
   Genes: (536231.5.peg.3487 and 536231.5.peg.3488) or 536231.5.peg.937

Genes: 536231.5.peg.3487, 536231.5.peg.3488, 536231.5.peg.937, 536231.5.1651_18.peg, 536231.5.86_19.peg, 536231.5.141_8.peg, 536231.5.3487_2.peg, 536231.5.3488_1.peg